EMBL GEMs Lysinibacillus fusiformis RB 21: Membrane bioenergetics
Organism: Lysinibacillus fusiformis RB 21
3 reactions and 7 genes.
The model file names no subsystems; reactions are grouped by the subsystem or pathway that their identifiers have in BiGG, VMH, KEGG or MetaCyc, so a group may be only a fragment of its pathway.

reaction | equation | compartment | EC | gene rule | PMID
FMNRy: FMN reductase  NADPH dependent | FMN + H+ + Nicotinamide adenine dinucleotide phosphate - reduced -> Nicotinamide adenine dinucleotide phosphate + Flavin mononucleotide reduced | cytosol | - | chrR [WP_036122680_1] | -
CYTB_B3: Menauinol oxidase  72 protons | 4 H+ [cytosol] + 0.5 O2 [cytosol] + Menaquinol 7 [cytosol] -> H2O [cytosol] + 4 H+ [extracellular space] + Menaquinone 7 [cytosol] | several | - | qoxD [WP_008180843_1] and qoxB [WP_008180847_1] and qoxC [WP_025114588_1] and qoxA [WP_036125866_1] | -
NADH4: NADH dehydrogenase  Menaquinone 7  no proton | H+ + Nicotinamide adenine dinucleotide - reduced + Menaquinone 7 -> Nicotinamide adenine dinucleotide + Menaquinol 7 | cytosol | - | HR49_RS05200 [WP_036119955_1] or HR49_RS22385 [WP_036122428_1] | -

Genes: qoxD, qoxB, qoxC, qoxA, chrR, HR49_RS05200, HR49_RS22385